A KEGG organism pathway
Organism: Halorubrum sp. CBA1229 (Prokaryotes > Archaea > Methanobacteriota > Halorubrum)
The steps and any description are KEGG's general ones. This genome's genes are matched to them by orthology.

Reactions
- 3-Hydroxy-L-kynurenine => 3-Hydroxyanthranilate. 3-Hydroxy-L-kynurenine + H2O <=> 3-Hydroxyanthranilate + L-Alanine (R02668, EC 3.7.1.3). Catalysed by kynureninase: kynU (Hrr1229_004990).
- 3-Hydroxyanthranilate => Cinnavalininate. 2 3-Hydroxyanthranilate + 4 Oxygen <=> Cinnavalininate + 2 Superoxide + 2 Hydrogen peroxide + 2 H+ (R02670, EC 1.11.1.21). Catalysed by catalase-peroxidase: katG (Hrr1229_013575).
- Indole-3-acetaldehyde => Indole-3-acetate. Indole-3-acetaldehyde + NAD+ + H2O <=> Indole-3-acetate + NADH + H+ (R02678, EC 1.2.1.3). Catalysed by aldehyde dehydrogenase (NAD+): Hrr1229_000380.
- (Indol-3-yl)acetamide => Indole-3-acetate. (Indol-3-yl)acetamide + H2O <=> Indole-3-acetate + Ammonia (R03096, EC 3.5.1.4). Catalysed by amidase: Hrr1229_011650, Hrr1229_013325.
- L-Formylkynurenine => Formylanthranilate. L-Formylkynurenine + H2O <=> Formylanthranilate + L-Alanine (R03936, EC 3.7.1.3). Catalysed by kynureninase: kynU.
- L-Kynurenine => Anthranilate. L-Kynurenine + H2O <=> Anthranilate + L-Alanine (R00987, EC 3.7.1.3). Catalysed by kynureninase: kynU.
- 2-Oxoadipate => Glutaryl-CoA. 2-Oxoadipate + CoA + NAD+ <=> Glutaryl-CoA + CO2 + NADH + H+ (R01933, EC 1.2.1.-). Catalysed by dihydrolipoyl dehydrogenase: lpdA (Hrr1229_006210).
- Glutaryl-CoA => Crotonoyl-CoA. Glutaryl-CoA + Electron-transferring flavoprotein <=> Crotonoyl-CoA + Reduced electron-transferring flavoprotein + CO2 (R02488, EC 1.3.8.6). Catalysed by glutaryl-CoA dehydrogenase: Hrr1229_007685.
- Acetoacetyl-CoA => Acetyl-CoA. 2 Acetyl-CoA <=> CoA + Acetoacetyl-CoA (R00238, EC 2.3.1.9). Catalysed by acetyl-CoA C-acetyltransferase: Hrr1229_000150, Hrr1229_003235, Hrr1229_010785.
- 5-Hydroxyindoleacetaldehyde => 5-Hydroxyindoleacetate. 5-Hydroxyindoleacetaldehyde + NAD+ + H2O <=> 5-Hydroxyindoleacetate + H+ + NADH (R04903, EC 1.2.1.3). Catalysed by aldehyde dehydrogenase (NAD+): Hrr1229_000380.

The pathway described above: Tryptophan metabolism - Halorubrum sp. CBA1229
KEGG pathway halq00380
Class: Metabolism > Amino acid metabolism
